Pathway: Microbial metabolism in diverse environments - Gordonia bronchialis (part 2 of 3)
KEGG pathway gbr01120
Organism: Gordonia bronchialis (Prokaryotes > Bacteria > Actinomycetota > Gordonia)
Genes are placed on KEGG's reference pathway by orthology. The organism may not use every step.

## Further reactions
  2-Oxoglutarate <=> L-Glutamate. L-Glutamate + NADP+ + H2O <=> 2-Oxoglutarate + Ammonia + NADPH + H+ (R00248, EC 1.4.1.13, 1.4.1.4). Catalysed by glutamate dehydrogenase (NADP+): Gbro_4667; glutamate synthase (NADPH) large chain: Gbro_0118, Gbro_2942; glutamate synthase (NADPH) small chain: Gbro_0119, Gbro_2941.
  5-Oxopentanoate <=> Glutarate. 5-Oxopentanoate + NAD+ + H2O <=> Glutarate + NADH + H+ (R02401, EC 1.2.1.20). Catalysed by succinate-semialdehyde dehydrogenase / glutarate-semialdehyde dehydrogenase: Gbro_0137, Gbro_2797, Gbro_2911, Gbro_4076.
  Glutaryl-CoA <=> Crotonoyl-CoA. Glutaryl-CoA + Electron-transferring flavoprotein <=> Crotonoyl-CoA + Reduced electron-transferring flavoprotein + CO2 (R02488, EC 1.3.8.6). Catalysed by glutaryl-CoA dehydrogenase: Gbro_4408.
  Glycine <=> L-Serine. 5,10-Methylenetetrahydrofolate + Glycine + H2O <=> Tetrahydrofolate + L-Serine (R00945, EC 2.1.2.1). Catalysed by glycine hydroxymethyltransferase: Gbro_1663, Gbro_1912.
  D-Glycerate <=> 2-Phospho-D-glycerate. D-Glycerate + ATP <=> 2-Phospho-D-glycerate + ADP (R08572, EC 2.7.1.165). Catalysed by glycerate 2-kinase: Gbro_3065.
  2-Phospho-D-glycerate <=> Phosphoenolpyruvate. 2-Phospho-D-glycerate <=> Phosphoenolpyruvate + H2O (R00658, EC 4.2.1.11). Catalysed by enolase 1/2/3: Gbro_1570.
  2-(1,2-Epoxy-1,2-dihydrophenyl)acetyl-CoA <=> 2-Oxepin-2(3H)-ylideneacetyl-CoA (R09837, EC 5.3.3.18). Catalysed by 2-(1,2-epoxy-1,2-dihydrophenyl)acetyl-CoA isomerase: Gbro_3203.
  3-Oxo-5,6-dehydrosuberyl-CoA <=> 5-Carboxy-2-pentenoyl-CoA. 3-Oxo-5,6-dehydrosuberyl-CoA + CoA <=> 5-Carboxy-2-pentenoyl-CoA + Acetyl-CoA (R09839, EC 2.3.1.223). Catalysed by 2-(1,2-epoxy-1,2-dihydrophenyl)acetyl-CoA isomerase: Gbro_3203.
  5-Carboxy-2-pentenoyl-CoA <=> (3S)-3-Hydroxyadipyl-CoA. 5-Carboxy-2-pentenoyl-CoA + H2O <=> (3S)-3-Hydroxyadipyl-CoA (R06942, EC 4.2.1.17). Catalysed by enoyl-CoA hydratase: Gbro_0908, Gbro_3271, Gbro_4172; 3-hydroxyacyl-CoA dehydrogenase / enoyl-CoA hydratase / 3-hydroxybutyryl-CoA epimerase: Gbro_4503.
  (3S)-3-Hydroxyadipyl-CoA <=> 3-Oxoadipyl-CoA. (3S)-3-Hydroxyadipyl-CoA + NAD+ <=> 3-Oxoadipyl-CoA + NADH + H+ (R06941, EC 1.1.1.157, 1.1.1.35). Catalysed by 3-hydroxybutyryl-CoA dehydrogenase: Gbro_0764, Gbro_4129; 3-hydroxyacyl-CoA dehydrogenase / enoyl-CoA hydratase / 3-hydroxybutyryl-CoA epimerase: Gbro_4503.
  3-Oxoadipyl-CoA <=> Succinyl-CoA. Succinyl-CoA + Acetyl-CoA <=> CoA + 3-Oxoadipyl-CoA (R00829, EC 2.3.1.16). Catalysed by acetyl-CoA acyltransferase: Gbro_3971, Gbro_3993, Gbro_0453, Gbro_0912.
  5,10-Methylenetetrahydromethanopterin <=> 5-Methyl-5,6,7,8-tetrahydromethanopterin. 5,10-Methylenetetrahydromethanopterin + Reduced coenzyme F420 <=> 5-Methyl-5,6,7,8-tetrahydromethanopterin + Coenzyme F420 (R04464, EC 1.5.98.2). Catalysed by 5,10-methylenetetrahydromethanopterin reductase: Gbro_3836.
  Acetate <=> Acetyl-CoA. ATP + Acetate + CoA <=> AMP + Diphosphate + Acetyl-CoA (R00235, EC 6.2.1.1). Catalysed by acetyl-CoA synthetase: Gbro_0083, Gbro_0513.
  10-Formyltetrahydrofolate <=> 5,10-Methenyltetrahydrofolate. 5,10-Methenyltetrahydrofolate + H2O <=> 10-Formyltetrahydrofolate + H+ (R01655, EC 3.5.4.9). Catalysed by methylenetetrahydrofolate dehydrogenase (NADP+) / methenyltetrahydrofolate cyclohydrolase: Gbro_1757.
  5,10-Methenyltetrahydrofolate <=> 5,10-Methylenetetrahydrofolate. 5,10-Methylenetetrahydrofolate + NADP+ <=> 5,10-Methenyltetrahydrofolate + NADPH (R01220, EC 1.5.1.5). Catalysed by methylenetetrahydrofolate dehydrogenase (NADP+) / methenyltetrahydrofolate cyclohydrolase: Gbro_1757.
  5,10-Methylenetetrahydrofolate <=> 5-Methyltetrahydrofolate. 5-Methyltetrahydrofolate + NAD+ <=> 5,10-Methylenetetrahydrofolate + NADH + H+ (R07168, EC 1.5.1.54). Catalysed by methylenetetrahydrofolate reductase (NADH): Gbro_3032.
  Maleamate <=> Maleic acid. Maleic acid + Ammonia <=> Maleamate + H2O (R03540, EC 3.5.1.107). Catalysed by maleamate amidohydrolase: Gbro_2858.
  Maleic acid <=> Fumarate (R01087, EC 5.2.1.1). Catalysed by maleate isomerase: Gbro_4096.
  (2R)-3-Sulfolactate <=> 3-Sulfopyruvate. (2R)-3-Sulfolactate + NAD+ <=> 3-Sulfopyruvate + NADH + H+ (R07136, EC 1.1.1.37). Catalysed by malate dehydrogenase: Gbro_2783.
  2-Hydroxycyclohexane-1-carbonyl-CoA <=> 2-Oxocyclohexane-1-carbonyl-CoA. 2-Hydroxycyclohexane-1-carbonyl-CoA + NAD+ <=> 2-Oxocyclohexane-1-carbonyl-CoA + NADH + H+ (R05582, EC 1.1.1.-). Catalysed by 2-hydroxycyclohexanecarboxyl-CoA dehydrogenase: Gbro_2929.
  3-Oxopropanoate <=> Acetyl-CoA. 3-Oxopropanoate + CoA + NAD+ <=> Acetyl-CoA + CO2 + NADH + H+ (R00705, EC 1.2.1.18, 1.2.1.27). Catalysed by malonate-semialdehyde dehydrogenase (acetylating) / methylmalonate-semialdehyde dehydrogenase: Gbro_3610, Gbro_3902, Gbro_4600.
  3-Oxopropanoate <=> Acetyl-CoA. 3-Oxopropanoate + CoA + NADP+ <=> Acetyl-CoA + CO2 + NADPH + H+ (R00706, EC 1.2.1.18). Catalysed by malonate-semialdehyde dehydrogenase (acetylating) / methylmalonate-semialdehyde dehydrogenase: Gbro_3610, Gbro_3902, Gbro_4600.
  D-Fructose 6-phosphate <=> D-Fructose 1,6-bisphosphate. ATP + D-Fructose 6-phosphate <=> ADP + D-Fructose 1,6-bisphosphate (R00756, EC 2.7.1.11). Catalysed by ATP-dependent phosphofructokinase / diphosphate-dependent phosphofructokinase: Gbro_3237.
  Ectoine <=> N(alpha)-Acetyl-L-2,4-diaminobutyrate. Ectoine + H2O <=> N(alpha)-Acetyl-L-2,4-diaminobutyrate (R09800, EC 3.5.4.44). Catalysed by ectoine hydrolase: Gbro_4077.
  Nitrite <=> Ammonia. Ammonia + 3 NADP+ + 2 H2O <=> Nitrite + 3 NADPH + 3 H+ (R00789, EC 1.7.1.4). Catalysed by nitrite reductase [NAD(P)H] small subunit: Gbro_1393; nitrite reductase [NAD(P)H] large subunit: Gbro_1392.
  Acetaldehyde <=> Acetate. Acetaldehyde + NAD+ + H2O <=> Acetate + NADH + H+ (R00710, EC 1.2.1.3). Catalysed by aldehyde dehydrogenase (NAD+): Gbro_0958, Gbro_1599, Gbro_3847.
  Glycolate <=> Glyoxylate. Glycolate + Oxygen <=> Glyoxylate + Hydrogen peroxide (R00475, EC 1.1.3.15). Catalysed by glycolate dehydrogenase FAD-linked subunit: Gbro_4261.
  Glycolate <=> Glyoxylate. Glycolate + Acceptor <=> Glyoxylate + Reduced acceptor (R00476, EC 1.1.99.14). Catalysed by glycolate dehydrogenase FAD-linked subunit: Gbro_4261.
  Succinate + 2-Hydroxy-2,4-pentadienoate <=> 2-Hydroxy-6-oxonona-2,4-diene-1,9-dioate. 2-Hydroxy-2,4-pentadienoate + Succinate <=> 2-Hydroxy-6-oxonona-2,4-diene-1,9-dioate + H2O (R02603, EC 3.7.1.14). Catalysed by 2-hydroxy-6-oxonona-2,4-dienedioate hydrolase: Gbro_4501.
  (S)-Malate <=> Glyoxylate. (S)-Malate + CoA <=> Acetyl-CoA + H2O + Glyoxylate (R00472, EC 2.3.3.9). Catalysed by malate synthase: Gbro_2767.
  Pyruvate <=> Phosphoenolpyruvate. ATP + Pyruvate <=> ADP + Phosphoenolpyruvate (R00200, EC 2.7.1.40). Catalysed by pyruvate kinase: Gbro_2940.
  Phosphoenolpyruvate <=> Enolpyruvoyl-2-diphospho-5'-guanosine. Phosphoenolpyruvate + GTP <=> Enolpyruvoyl-2-diphospho-5'-guanosine + Diphosphate (R12646, EC 2.7.7.105). Catalysed by 2-phospho-L-lactate/phosphoenolpyruvate guanylyltransferase: Gbro_3210.
  Enolpyruvoyl-2-diphospho-5'-guanosine + 7,8-Didemethyl-8-hydroxy-5-deazariboflavin <=> Dehydro coenzyme F420-0. Enolpyruvoyl-2-diphospho-5'-guanosine + 7,8-Didemethyl-8-hydroxy-5-deazariboflavin <=> GMP + Dehydro coenzyme F420-0 (R12648, EC 2.7.8.28). Catalysed by LPPG:FO 2-phospho-L-lactate transferase: Gbro_3302.
  Dehydro coenzyme F420-0 <=> Coenzyme F420-0. Coenzyme F420-0 + FMN <=> Dehydro coenzyme F420-0 + Reduced FMN (R12720, EC 1.3.8.17). Catalysed by dehydro coenzyme F420 reductase / coenzyme F420-0:L-glutamate ligase / coenzyme F420-1:gamma-L-glutamate ligase: Gbro_3303.
  Pyruvate <=> Acetyl-CoA. Pyruvate + CoA + NAD+ <=> Acetyl-CoA + CO2 + NADH + H+ (R00209, EC 1.2.1.104). Catalysed by pyruvate dehydrogenase E1 component: Gbro_3119; dihydrolipoyl dehydrogenase: Gbro_0745; pyruvate dehydrogenase E2 component (dihydrolipoyllysine-residue acetyltransferase): Gbro_3074.
  Succinate semialdehyde <=> Succinate. Succinate semialdehyde + NAD+ + H2O <=> Succinate + NADH + H+ (R00713, EC 1.2.1.16). Catalysed by succinate-semialdehyde dehydrogenase / glutarate-semialdehyde dehydrogenase: Gbro_0137, Gbro_2797, Gbro_2911, Gbro_4076.
  Succinate semialdehyde <=> Succinate. Succinate semialdehyde + NADP+ + H2O <=> Succinate + NADPH + H+ (R00714, EC 1.2.1.16, 1.2.1.79). Catalysed by succinate-semialdehyde dehydrogenase / glutarate-semialdehyde dehydrogenase: Gbro_0137, Gbro_2797, Gbro_2911, Gbro_4076.
  (S)-3-Hydroxybutanoyl-CoA <=> Acetoacetyl-CoA. (S)-3-Hydroxybutanoyl-CoA + NADP+ <=> Acetoacetyl-CoA + NADPH + H+ (R01976, EC 1.1.1.157). Catalysed by 3-hydroxybutyryl-CoA dehydrogenase: Gbro_0764, Gbro_4129.
  4-Methylcatechol <=> 3-Methyl-cis,cis-hexadienedioate. 4-Methylcatechol + Oxygen <=> 3-Methyl-cis,cis-hexadienedioate (R05299, EC 1.13.11.1). Catalysed by catechol 1,2-dioxygenase: Gbro_4154.
  Oxaloacetate <=> Phosphoenolpyruvate. GTP + Oxaloacetate <=> GDP + Phosphoenolpyruvate + CO2 (R00431, EC 4.1.1.32). Catalysed by phosphoenolpyruvate carboxykinase (GTP): Gbro_4475.
  Oxaloacetate <=> Phosphoenolpyruvate. ITP + Oxaloacetate <=> IDP + Phosphoenolpyruvate + CO2 (R00726, EC 4.1.1.32). Catalysed by phosphoenolpyruvate carboxykinase (GTP): Gbro_4475.
  Adipyl-CoA <=> 5-Carboxy-2-pentenoyl-CoA. Adipyl-CoA + FAD <=> 5-Carboxy-2-pentenoyl-CoA + FADH2 (R06943, EC 1.3.99.-). Catalysed by acyl-CoA dehydrogenase: Gbro_4184.
  L-Glutamate <=> L-Glutamine. 2 L-Glutamate + NADP+ <=> L-Glutamine + 2-Oxoglutarate + NADPH + H+ (R00114, EC 1.4.1.13). Catalysed by glutamate synthase (NADPH) large chain: Gbro_0118, Gbro_2942; glutamate synthase (NADPH) small chain: Gbro_0119, Gbro_2941.
  L-Glutamate <=> 2-Oxoglutarate. L-Glutamate + NAD+ + H2O <=> 2-Oxoglutarate + Ammonia + NADH + H+ (R00243, EC 1.4.1.2). Catalysed by glutamate dehydrogenase: Gbro_2027.
  2-Oxoglutarate <=> Succinyl-CoA. 2-Oxoglutarate + CoA + NAD+ <=> Succinyl-CoA + CO2 + NADH + H+ (R08549, EC 1.2.1.105). Catalysed by dihydrolipoyl dehydrogenase: Gbro_0745; multifunctional 2-oxoglutarate metabolism enzyme: Gbro_1883.
  4-Aminobutanoate <=> Succinate semialdehyde. 4-Aminobutanoate + 2-Oxoglutarate <=> Succinate semialdehyde + L-Glutamate (R01648, EC 2.6.1.19). Catalysed by 4-aminobutyrate aminotransferase: Gbro_4074.
  L-Glutamate <=> L-Glutamyl-tRNA(Glu). tRNA(Glu) + L-Glutamate + ATP <=> L-Glutamyl-tRNA(Glu) + Diphosphate + AMP (R05578, EC 6.1.1.17). Catalysed by glutamyl-tRNA synthetase: Gbro_0414, Gbro_3218.
  L-Glutamyl-tRNA(Glu) <=> (S)-4-Amino-5-oxopentanoate. L-Glutamyl-tRNA(Glu) + NADPH + H+ <=> (S)-4-Amino-5-oxopentanoate + tRNA(Glu) + NADP+ (R04109, EC 1.2.1.70). Catalysed by glutamyl-tRNA reductase: Gbro_1013.
  (S)-4-Amino-5-oxopentanoate <=> 5-Aminolevulinate. 5-Aminolevulinate <=> (S)-4-Amino-5-oxopentanoate (R02272, EC 5.4.3.8). Catalysed by glutamate-1-semialdehyde 2,1-aminomutase: Gbro_1034.
  5-Aminolevulinate <=> Porphobilinogen. 2 5-Aminolevulinate <=> Porphobilinogen + 2 H2O (R00036, EC 4.2.1.24). Catalysed by porphobilinogen synthase: Gbro_1016.
  Porphobilinogen <=> Hydroxymethylbilane. 4 Porphobilinogen + H2O <=> Hydroxymethylbilane + 4 Ammonia (R00084, EC 2.5.1.61). Catalysed by hydroxymethylbilane synthase: Gbro_1014.
  Hydroxymethylbilane <=> Uroporphyrinogen III. Hydroxymethylbilane <=> Uroporphyrinogen III + H2O (R03165, EC 4.2.1.75). Catalysed by uroporphyrinogen-III synthase: Gbro_3505; uroporphyrinogen III methyltransferase / synthase: Gbro_1015.
  Uroporphyrinogen III <=> Precorrin 2. 2 S-Adenosyl-L-methionine + Uroporphyrinogen III <=> 2 S-Adenosyl-L-homocysteine + Precorrin 2 (R03194, EC 2.1.1.107). Catalysed by uroporphyrin-III C-methyltransferase / precorrin-2 dehydrogenase / sirohydrochlorin ferrochelatase: Gbro_2143; uroporphyrinogen III methyltransferase / synthase: Gbro_1015.
  Precorrin 2 <=> Sirohydrochlorin. Precorrin 2 + NAD+ <=> Sirohydrochlorin + NADH + H+ (R03947, EC 1.3.1.76). Catalysed by uroporphyrin-III C-methyltransferase / precorrin-2 dehydrogenase / sirohydrochlorin ferrochelatase: Gbro_2143.
  Isocitrate <=> Glyoxylate. Isocitrate <=> Succinate + Glyoxylate (R00479, EC 4.1.3.1). Catalysed by isocitrate/methylisocitrate lyase: Gbro_0763.
  3-Phospho-D-glycerate <=> 3-Phosphonooxypyruvate. 3-Phospho-D-glycerate + NAD+ <=> 3-Phosphonooxypyruvate + NADH + H+ (R01513, EC 1.1.1.95). Catalysed by D-3-phosphoglycerate dehydrogenase / 2-oxoglutarate reductase: Gbro_3225.
  D-Fructose 6-phosphate <=> D-Fructose 1,6-bisphosphate. Diphosphate + D-Fructose 6-phosphate <=> Orthophosphate + D-Fructose 1,6-bisphosphate (R00764, EC 2.7.1.90). Catalysed by ATP-dependent phosphofructokinase / diphosphate-dependent phosphofructokinase: Gbro_3237.
  D-Ribose 5-phosphate <=> 5-Phospho-alpha-D-ribose 1-diphosphate. ATP + D-Ribose 5-phosphate <=> AMP + 5-Phospho-alpha-D-ribose 1-diphosphate (R01049, EC 2.7.6.1). Catalysed by ribose-phosphate pyrophosphokinase: Gbro_1545.
  L-Serine <=> O-Acetyl-L-serine. L-Serine + Acetyl-CoA <=> O-Acetyl-L-serine + CoA (R00586, EC 2.3.1.30). Catalysed by serine O-acetyltransferase: Gbro_1064.
  Hydrogen sulfide + O-Acetyl-L-serine <=> Acetate + L-Cysteine. O-Acetyl-L-serine + Hydrogen sulfide <=> L-Cysteine + Acetate (R00897, EC 2.5.1.47). Catalysed by cysteine synthase: Gbro_1044.
  L-Serine <=> 5,10-Methylenetetrahydromethanopterin. L-Serine + 5,6,7,8-Tetrahydromethanopterin <=> 5,10-Methylenetetrahydromethanopterin + Glycine + H2O (R09099, EC 2.1.2.1). Catalysed by glycine hydroxymethyltransferase: Gbro_1663, Gbro_1912.
  2-Phospho-D-glycerate <=> 3-Phospho-D-glycerate (R01518, EC 5.4.2.11). Catalysed by 2,3-bisphosphoglycerate-dependent phosphoglycerate mutase: Gbro_0994.
  alpha-D-Glucose 6-phosphate <=> beta-D-Fructose 6-phosphate (R02740, EC 5.3.1.9). Catalysed by glucose-6-phosphate isomerase: Gbro_1334.
  Toluate <=> cis-1,2-Dihydroxy-4-methylcyclohexa-3,5-diene-1-carboxylate. Toluate + Oxygen + NADPH + H+ <=> cis-1,2-Dihydroxy-4-methylcyclohexa-3,5-diene-1-carboxylate + NADP+ (R05291, EC 1.14.12.-). Catalysed by benzoate/toluate 1,2-dioxygenase subunit alpha: Gbro_4158; benzoate/toluate 1,2-dioxygenase subunit beta: Gbro_4159; benzoate/toluate 1,2-dioxygenase reductase component: Gbro_4160.
  Maleylpyruvate <=> 3-Fumarylpyruvate (R03868, EC 5.2.1.4). Catalysed by maleylpyruvate isomerase: Gbro_3634.
  Formate <=> CO2. Formate + NAD+ <=> H+ + CO2 + NADH (R00519, EC 1.17.1.9). Catalysed by formate dehydrogenase major subunit: Gbro_3574, Gbro_3575; formate dehydrogenase iron-sulfur subunit: Gbro_3576.
  4-Nitrophenol <=> 4-Nitrocatechol. 4-Nitrophenol + Oxygen + NADH + H+ <=> 4-Nitrocatechol + NAD+ + H2O (R03023, EC 1.14.13.29). Catalysed by 4-nitrophenol 2-monooxygenase: Gbro_0220.
  Benzoate <=> (1R,6S)-1,6-Dihydroxycyclohexa-2,4-diene-1-carboxylate. Benzoate + NADPH + H+ + Oxygen <=> (1R,6S)-1,6-Dihydroxycyclohexa-2,4-diene-1-carboxylate + NADP+ (R05622, EC 1.14.12.10). Catalysed by benzoate/toluate 1,2-dioxygenase subunit alpha: Gbro_4158; benzoate/toluate 1,2-dioxygenase subunit beta: Gbro_4159; benzoate/toluate 1,2-dioxygenase reductase component: Gbro_4160.
  Formaldehyde <=> Formate. 2 Formaldehyde + H2O <=> Formate + Methanol (R00614, EC 1.2.98.1). Catalysed by formaldehyde dismutase / methanol dehydrogenase: Gbro_1931.
  S-(Hydroxymethyl)glutathione <=> S-Formylglutathione. S-(Hydroxymethyl)glutathione + NAD+ <=> S-Formylglutathione + NADH + H+ (R06983, EC 1.1.1.284). Catalysed by S-(hydroxymethyl)glutathione dehydrogenase / alcohol dehydrogenase: Gbro_3128.
  Methylamine <=> N-Methyl-L-glutamate. Methylamine + L-Glutamate <=> Ammonia + N-Methyl-L-glutamate (R01586, EC 2.1.1.21). Catalysed by methylamine---glutamate N-methyltransferase subunit A: Gbro_4806; methylamine---glutamate N-methyltransferase subunit B: Gbro_4805; methylamine---glutamate N-methyltransferase subunit C: Gbro_4804.
  D-Gluconic acid <=> 6-Phospho-D-gluconate. ATP + D-Gluconic acid <=> ADP + 6-Phospho-D-gluconate (R01737, EC 2.7.1.12). Catalysed by gluconokinase: Gbro_4571.
  L-Aspartate 4-semialdehyde <=> (2S,4S)-4-Hydroxy-2,3,4,5-tetrahydrodipicolinate. L-Aspartate 4-semialdehyde + Pyruvate <=> (2S,4S)-4-Hydroxy-2,3,4,5-tetrahydrodipicolinate + H2O (R10147, EC 4.3.3.7). Catalysed by 4-hydroxy-tetrahydrodipicolinate synthase: Gbro_2190.
  5-Hydroxyectoine <=> (2S,3S)-2-Acetamido-3-hydroxy-4-aminobutyrate. 5-Hydroxyectoine + H2O <=> (2S,3S)-2-Acetamido-3-hydroxy-4-aminobutyrate (R13638, EC 3.5.4.44). Catalysed by ectoine hydrolase: Gbro_4077.
  Pimeloyl-CoA <=> 6-Carboxyhex-2-enoyl-CoA. Pimeloyl-CoA + NAD+ <=> 6-Carboxyhex-2-enoyl-CoA + NADH + H+ (R05311, EC 1.3.1.62). Catalysed by pimeloyl-CoA dehydrogenase large subunit: Gbro_0690; pimeloyl-CoA dehydrogenase small subunit: Gbro_3359.
  3-Hydroxypimeloyl-CoA <=> 3-Oxopimeloyl-CoA. 3-Hydroxypimeloyl-CoA + NAD+ <=> 3-Oxopimeloyl-CoA + NADH + H+ (R05305, EC 1.1.1.35). Catalysed by 3-hydroxyacyl-CoA dehydrogenase / enoyl-CoA hydratase / 3-hydroxybutyryl-CoA epimerase: Gbro_4503.
  3-Oxopimeloyl-CoA <=> Glutaryl-CoA. 3-Oxopimeloyl-CoA + CoA <=> Glutaryl-CoA + Acetyl-CoA (R05586, EC 2.3.1.16). Catalysed by acetyl-CoA acyltransferase: Gbro_3971, Gbro_3993, Gbro_0453, Gbro_0912.
  Xanthine <=> Urate. Xanthine + NAD+ + H2O <=> Urate + NADH + H+ (R02103, EC 1.17.1.4). Catalysed by xanthine dehydrogenase YagS FAD-binding subunit: Gbro_2560; xanthine dehydrogenase YagT iron-sulfur-binding subunit: Gbro_2561.
  5-Hydroxyisourate <=> 5-Hydroxy-2-oxo-4-ureido-2,5-dihydro-1H-imidazole-5-carboxylate. 5-Hydroxyisourate + H2O <=> 5-Hydroxy-2-oxo-4-ureido-2,5-dihydro-1H-imidazole-5-carboxylate (R06601, EC 3.5.2.17). Catalysed by 5-hydroxyisourate hydrolase: Gbro_1824.
  5-Hydroxy-2-oxo-4-ureido-2,5-dihydro-1H-imidazole-5-carboxylate <=> (S)-Allantoin. 5-Hydroxy-2-oxo-4-ureido-2,5-dihydro-1H-imidazole-5-carboxylate <=> (S)-Allantoin + CO2 (R06604, EC 4.1.1.97). Catalysed by 2-oxo-4-hydroxy-4-carboxy-5-ureidoimidazoline decarboxylase: Gbro_1825.
  (S)-Allantoin <=> Allantoate. (S)-Allantoin + H2O <=> Allantoate (R02425, EC 3.5.2.5). Catalysed by allantoinase: Gbro_2116.
  Allantoate <=> (S)-Ureidoglycolate + Urea. Allantoate + H2O <=> (S)-Ureidoglycolate + Urea (R02422, EC 3.5.3.4). Catalysed by allantoicase: Gbro_4026.
  Urea <=> HCO3- + Ammonia. Urea + 2 H2O <=> HCO3- + 2 Ammonia (R13420, EC 3.5.1.5). Catalysed by urease subunit alpha: Gbro_2755; urease subunit beta: Gbro_2756; urease subunit gamma: Gbro_2757.
  Ammonia <=> L-Glutamine. ATP + L-Glutamate + Ammonia <=> ADP + Orthophosphate + L-Glutamine (R00253, EC 6.3.1.2). Catalysed by glutamine synthetase: Gbro_1311, Gbro_3080, Gbro_3089, Gbro_4807.
  (S)-Allantoin <=> (R)(-)-Allantoin (R03925, EC 5.1.99.3). Catalysed by allantoin racemase: Gbro_3770.
  Urate <=> 5-Hydroxyisourate. Urate + NADH + H+ + Oxygen <=> 5-Hydroxyisourate + NAD+ + H2O (R09514, EC 1.14.13.113). Catalysed by FAD-dependent urate hydroxylase: Gbro_3294.
  Acrylic acid <=> Acrylamide. Acrylic acid + Ammonia <=> Acrylamide + H2O (R05551, EC 3.5.1.4). Catalysed by amidase: Gbro_0692, Gbro_1942, Gbro_4559.
  3'-Phosphoadenylyl sulfate <=> Adenylyl sulfate. 3'-Phosphoadenylyl sulfate + H2O <=> Adenylyl sulfate + Orthophosphate (R00508, EC 3.1.3.7). Catalysed by 3'(2'), 5'-bisphosphate nucleotidase: Gbro_0934, Gbro_1322.
  O-Succinyl-L-homoserine + Hydrogen sulfide <=> L-Homocysteine + Succinate (R01288, EC 2.5.1.48, 2.5.1.-). Catalysed by cystathionine gamma-synthase: Gbro_1618; O-succinylhomoserine sulfhydrylase: Gbro_4034.
  Thiosulfate <=> Sulfite. Thiosulfate + Cyanide ion <=> Sulfite + Thiocyanate (R01931, EC 2.8.1.1). Catalysed by thiosulfate/3-mercaptopyruvate sulfurtransferase: Gbro_1835, Gbro_3937, Gbro_4149.
  D-Glucose 1-phosphate <=> UDP-glucose. UTP + D-Glucose 1-phosphate <=> Diphosphate + UDP-glucose (R00289, EC 2.7.7.9). Catalysed by UTP--glucose-1-phosphate uridylyltransferase: Gbro_1413.
  UDP-glucose <=> UDP-glucuronate. UDP-glucose + H2O + 2 NAD+ <=> UDP-glucuronate + 2 NADH + 2 H+ (R00286, EC 1.1.1.22). Catalysed by UDPglucose 6-dehydrogenase: Gbro_4346.
  O-Phospho-L-serine <=> L-Serine. O-Phospho-L-serine + H2O <=> L-Serine + Orthophosphate (R00582, EC 3.1.3.3). Catalysed by phosphoserine phosphatase: Gbro_3280.
  Ethanol <=> Acetaldehyde. Ethanol + NADP+ <=> Acetaldehyde + NADPH + H+ (R00746, EC 1.1.1.2). Catalysed by alcohol dehydrogenase (NADP+): Gbro_4553.
  Ethanol <=> Acetaldehyde. Ethanol + NAD+ <=> Acetaldehyde + NADH + H+ (R00754, EC 1.1.1.1). Catalysed by S-(hydroxymethyl)glutathione dehydrogenase / alcohol dehydrogenase: Gbro_3128; alcohol dehydrogenase, propanol-preferring: Gbro_0581, Gbro_3529.
  D-Fructose 1-phosphate <=> Glycerone phosphate. D-Fructose 1-phosphate <=> Glycerone phosphate + D-Glyceraldehyde (R02568, EC 4.1.2.13). Catalysed by fructose-bisphosphate aldolase, class II: Gbro_4064.
  D-Glucono-1,5-lactone <=> D-Gluconic acid. D-Glucono-1,5-lactone + H2O <=> D-Gluconic acid (R01519, EC 3.1.1.17). Catalysed by gluconolactonase: Gbro_2991.
  beta-D-Glucose <=> beta-D-Glucose 6-phosphate. ATP + beta-D-Glucose <=> ADP + beta-D-Glucose 6-phosphate (R01600, EC 2.7.1.2). Catalysed by glucokinase: Gbro_3041.
  beta-D-Glucose <=> beta-D-Glucose 6-phosphate. Polyphosphate + beta-D-Glucose <=> Polyphosphate + beta-D-Glucose 6-phosphate (R02187, EC 2.7.1.63). Catalysed by polyphosphate glucokinase: Gbro_2246.
  alpha-D-Glucose <=> alpha-D-Glucose 6-phosphate. ATP + alpha-D-Glucose <=> ADP + alpha-D-Glucose 6-phosphate (R01786, EC 2.7.1.2). Catalysed by glucokinase: Gbro_3041.
  alpha-D-Glucose <=> alpha-D-Glucose 6-phosphate. Polyphosphate + alpha-D-Glucose <=> Polyphosphate + alpha-D-Glucose 6-phosphate (R02189, EC 2.7.1.63). Catalysed by polyphosphate glucokinase: Gbro_2246.
  D-Glucose 1-phosphate <=> alpha-D-Glucose 6-phosphate (R00959, EC 5.4.2.2). Catalysed by phosphoglucomutase: Gbro_3442.
  Butanal <=> Butanoyl-CoA. Butanal + CoA + NAD+ <=> Butanoyl-CoA + NADH + H+ (R01172, EC 1.2.1.10). Catalysed by acetaldehyde dehydrogenase: Gbro_0239, Gbro_0910.
  myo-Inositol <=> 2,4,6/3,5-Pentahydroxycyclohexanone. myo-Inositol + NAD+ <=> 2,4,6/3,5-Pentahydroxycyclohexanone + NADH + H+ (R01183, EC 1.1.1.18). Catalysed by myo-inositol 2-dehydrogenase / D-chiro-inositol 1-dehydrogenase: Gbro_1982, Gbro_3594, Gbro_3609.
  2,4,6/3,5-Pentahydroxycyclohexanone <=> 3D-3,5/4-Trihydroxycyclohexane-1,2-dione. 2,4,6/3,5-Pentahydroxycyclohexanone <=> 3D-3,5/4-Trihydroxycyclohexane-1,2-dione + H2O (R02782, EC 4.2.1.44). Catalysed by inosose dehydratase: Gbro_1981, Gbro_3595.
  3D-3,5/4-Trihydroxycyclohexane-1,2-dione <=> 5-Deoxy-D-glucuronate. 3D-3,5/4-Trihydroxycyclohexane-1,2-dione + H2O <=> 5-Deoxy-D-glucuronate (R08603, EC 3.7.1.22). Catalysed by 3D-(3,5/4)-trihydroxycyclohexane-1,2-dione acylhydrolase (decyclizing): Gbro_3608.
  5-Deoxy-D-glucuronate <=> 2-Deoxy-5-keto-D-gluconic acid (R08503, EC 5.3.1.30). Catalysed by 5-deoxy-glucuronate isomerase: Gbro_3607.
  2-Deoxy-5-keto-D-gluconic acid <=> 2-Deoxy-5-keto-D-gluconic acid 6-phosphate. 2-Deoxy-5-keto-D-gluconic acid + ATP <=> 2-Deoxy-5-keto-D-gluconic acid 6-phosphate + ADP (R05661, EC 2.7.1.92). Catalysed by 5-dehydro-2-deoxygluconokinase: Gbro_3605.
  Benzoyl phosphate <=> Benzoate. Benzoyl phosphate + H2O <=> Benzoate + Orthophosphate (R01421, EC 3.6.1.7). Catalysed by acylphosphatase: Gbro_2075.
  Cholesterol <=> Cholest-4-en-3-one. Cholesterol + Oxygen <=> Cholest-4-en-3-one + Hydrogen peroxide (R01459, EC 1.1.3.6). Catalysed by cholesterol oxidase: Gbro_1204, Gbro_1728, Gbro_2398, Gbro_2399, Gbro_4774.
  Cholest-4-en-3-one <=> Delta4-Dafachronic acid. Cholest-4-en-3-one + 6 Reduced ferredoxin + 6 H+ + 3 Oxygen <=> Delta4-Dafachronic acid + 6 Oxidized ferredoxin + 4 H2O (R11357, EC 1.14.15.29). Catalysed by cholest-4-en-3-one 26-monooxygenase: Gbro_3970, Gbro_3974.
  Delta4-Dafachronic acid <=> (25S)-3-Oxocholest-4-en-26-oyl-CoA. ATP + Delta4-Dafachronic acid + CoA <=> AMP + Diphosphate + (25S)-3-Oxocholest-4-en-26-oyl-CoA (R10770, EC 6.2.1.42). Catalysed by 3-oxocholest-4-en-26-oate---CoA ligase: Gbro_0888, Gbro_3959.
  (25S)-3-Oxocholest-4-en-26-oyl-CoA <=> 3-Oxocholest-4,24-dien-26-oyl-CoA. (25S)-3-Oxocholest-4-en-26-oyl-CoA + Acceptor <=> 3-Oxocholest-4,24-dien-26-oyl-CoA + Reduced acceptor (R13463, EC 1.3.99.-). Catalysed by 3-oxocholest-4-en-26-oyl-CoA dehydrogenase alpha subunit: Gbro_3955; 3-oxocholest-4-en-26-oyl-CoA dehydrogenase beta subunit: Gbro_3956.
